AGORA2 Escherichia coli 5 2239, a genome-scale metabolic model of Escherichia coli 5 2239: subsystems with one or two reactions

Polycyclic aromatic hydrocarbon degradation
1. Salicylate hydroxylase (EC 1.14.13.1) (1H2NPTH)
   1-Hydroxy-2-naphthoate + 2 H+ + NADH + O2 -> 1,2-Naphthalenediol + CO2 + H2O + NAD+  (cytosol)
   Genes: WP_000170147.1
2. salicylate,NADH:oxygen oxidoreductase (1-hydroxylating, decarboxylating) (SALCACD), EC 1.14.13.1
   H+ + NADH + O2 + Salicylic acid, o-Hydroxybenzoic acid -> Catechol + CO2 + H2O + NAD+  (cytosol)
   Genes: WP_000170147.1

Zeatin biosynthesis
1. 2-Isopentenyl-diphosphate:ATP delta2-isopentenyltransferase (2IPDPIPT)
   ATP + Dimethylallyl diphosphate + H+ <-> Isopentenyladenosine-5-triphosphate + Diphosphate  (cytosol)
   Genes: BD27_RS21585 or WP_000764731.1
2. 2-Isopentenyl-diphosphate:ADP delta2-isopentenyltransferase (IPDPIPT)
   ADP + Dimethylallyl diphosphate + H+ <-> Isopnetenyladenosine-5-diphosphate + Diphosphate  (cytosol)
   Genes: WP_000764731.1 or BD27_RS21585

Toluene degradation
1. (3S)-3-Hydroxyacyl-CoA:NAD+ oxidoreductase (3HACOAOR)
   (Hydroxymethylphenyl)succinyl-CoA + NAD+ <-> Benzoylsuccinyl-CoA + H+ + NADH  (cytosol)
   Genes: BD27_RS25395 or BD27_RS17260
2. 4-Carboxymethyl-4-methylbut-2-en-1,4-olide methylmutase (CMMBMM)
   4-Methylmuconolactone <-> 3-Methylmuconolactone  (cytosol)
   Genes: WP_001295318.1

Carbon fixation pathways in prokaryotes
1. 3-Hydroxypropionyl-CoA hydro-lyase (3HPCOAHL)
   3-hydroxypropanoyl-CoA(4-) <-> H2O + acryloyl-CoA(4-)  (cytosol)
   Genes: (BD27_RS25395 or BD27_RS17260) or (BD27_RS14410 or WP_001069467.1)

Glycine, serine and threonine metabolism
1. 2-Aminobut-2-enoate aminohydrolase (spontaneous) (ABAH)
   2-Aminobut-2-enoate + H2O <-> 2-Oxobutanoate + Ammonium  (cytosol)
   Genes: BD27_RS14755

Atrazine degradation
1. biuret amidohydrolase (BUAMDH)
   Biuret + H2O <-> Allophanate + Ammonium  (cytosol)
   Genes: WP_000114984.1 or BD27_RS22090
2. Biuret amidohydrolase (BURTADH)
   Biuret + H2O + H+ <-> CO2 + Ammonium + Urea  (cytosol)
   Genes: WP_000114984.1 or BD27_RS22090

Transport, extracellular
1. Benzamide diffusion extracellular to periplasm (BZAMtex)
   Benzamide [extracellular space] <-> Benzamide [periplasm]

C5-branched dibasic acid metabolism
1. (3S)-citryl-CoA oxaloacetate-lyase (acetyl-CoA-forming) (CCOAOAAL)
   (3S)-Citryl-CoA <-> Acetyl-CoA + H+ + Oxaloacetate  (cytosol)
   Genes: BD27_RS09070 or WP_000478717.1

Oxidative phosphorylation
1. Cytochrome c peroxidase (CCP), EC 1.11.1.5
   2 Ferrocytochrome C + Hydrogen peroxide + 2 H+ -> 2 Ferricytochrome c + 2 H2O  (cytosol)
   Genes: WP_000784815.1
2. Inorganic Diphosphatase (PPA), EC 3.6.1.1
   H2O + Diphosphate -> H+ + 2 phosphate  (cytosol)
   Genes: WP_000055075.1 or BD27_RS27510

Steroid metabolism
1. 3alpha,7alpha,24-trihydroxy-5beta-cholestanoyl-CoA oxidoreductase (NAD) (CE5166OR)
   25(S)-trihydroxycoprostanoyl-CoA + NAD+ <-> 3a,7a-Dihydroxy-5b-24-oxocholestanoyl-CoA + H+ + NADH  (cytosol)
   Genes: BD27_RS25395 or BD27_RS17260
2. 11-Deoxycorticosterone ketol-isomerase (DOCTNKI)
   11-deoxycorticosterone <-> 20-Hydroxy-3-oxopregn-4-en-21-al  (cytosol)
   Genes: WP_001033899.1 or BD27_RS19525

Biosynthesis of siderophore group nonribosomal peptides
1. isochorismatase (ICHORT), EC 3.3.2.1
   H2O + Isochorismate -> 2,3-Dihydro-2,3-dihydroxybenzoate + Pyruvate  (cytosol)
   Genes: BD27_RS04890 or WP_000891621.1
2. 2,3-dihydro-2,3-dihydroxybenzoate dehydrogenase (DHBD), EC 1.3.1.28
   2,3-Dihydro-2,3-dihydroxybenzoate + NAD+ <-> 2,3-Dihydroxybenzoate + H+ + NADH  (cytosol)
   Genes: BD27_RS04895

Polyketide sugar unit biosynthesis
1. CDP-4-dehydro-3,6-dideoxy-D-glucose:NAD+ 3-oxydoreductase (DHDDOGOR)
   CDP-4-dehydro-3-6-dideoxy-D-glucose + H2O + NAD+ <-> CDP-4-dehydro-6-deoxy-D-glucose + H+ + NADH  (cytosol)
   Genes: WP_000643341.1 or WP_000667049.1
2. CDP-4-dehydro-3,6-dideoxy-D-glucose:NADP+ 3-oxydoreductase (DHDGOR)
   CDP-4-dehydro-3-6-dideoxy-D-glucose + H2O + NADP+ <-> CDP-4-dehydro-6-deoxy-D-glucose + H+ + NADPH  (cytosol)
   Genes: WP_000667049.1 or WP_000643341.1

Nicotine degradation
1. 2,3-Dimethylmalate pyruvate-lyase (DMMPL)
   2,3-Dimethylmalate <-> Propionate + Pyruvate  (cytosol)
   Genes: WP_000640002.1

Diterpenoid biosynthesis
1. (Gibberellin-9),2-oxoglutarate:oxygen oxidoreductase (3beta-hydroxylating) (G92OGLUOR)
   2-Oxoglutarate + Gibberellin A9 + O2 <-> CO2 + Gibberellin A4 + Succinate  (cytosol)
   Genes: WP_000004024.1
2. (Gibberellin-20),2-oxoglutarate:oxygen oxidoreductase (3beta-hydroxylating) (GOGOR)
   2-Oxoglutarate + Gibberellin 20 + O2 -> CO2 + Gibberellin 1 + Succinate  (cytosol)
   Genes: WP_000004024.1

Heparan sulfate degradation
1. B-galactosidase (Lactulose) (GALASE_LACTL)
   H2O + Lactulose -> D-Fructose + D-Galactose  (cytosol)
   Genes: 1005452.3.4003_12.peg or 1005452.3.700_12.peg

tRNA Charging
1. glutamyl-tRNA reductase (GLUTRR), EC 1.2.1.70
   L-Glutamyl-tRNA(Glu) + H+ + NADPH -> L-Glutamate 1-semialdehyde + NADP+ + tRNA (Glu)  (cytosol)
   Genes: BD27_RS10225 or WP_001299679.1
2. Glutamyl-tRNA synthetase (GLUTRS), EC 6.1.1.17
   ATP + L-glutamate + tRNA (Glu) -> AMP + L-Glutamyl-tRNA(Glu) + Diphosphate  (cytosol)
   Genes: BD27_RS17575

Glycosphingolipid metabolism
1. Beta-Galactosidase (HMR_0819), EC 3.2.1.23
   gibberellin A1(1-) + H2O -> GA2 + D-Galactose  (cytosol)
   Genes: WP_000177948.1 or BD27_RS03625

Arachidonic acid metabolism
1. Glutathione Peroxidase (HMR_0960), EC 1.11.1.9
   5(S)-HPETE(1-) + 2 Reduced glutathione -> 5(S)-HETE + Oxidized glutathione + H2O  (cytosol)
   Genes: BD27_RS13650 or WP_001154193.1

Bile acid synthesis
1. Propanoyl Coenzyme A C-Acyltransferase cytosolic (HMR_1710c)
   3a,7a-Dihydroxy-5b-24-oxocholestanoyl-CoA + CoA -> chenodeoxycholoyl coenzyme a + Propanoyl-CoA  (cytosol)
   Genes: WP_001301800.1 or BD27_RS03615
2. Alcohol Dehydrogenase Bile Acid Biosynthesis (r0739)
   NAD+ + 5beta-cholestane-3alpha,7alpha,26-triol <-> H+ + NADH + 3alpha,7alpha-dihydroxy-5beta-cholestan-26-al  (cytosol)
   Genes: BD27_RS27690 or BD27_RS10405 or BD27_RS12110 or BD27_RS03535 or BD27_RS23770

Histone phosphorylation
1. [Protein]-L-serine epimerase (LSERE)
   Protein serine <-> [Protein]-D-serine  (cytosol)
   Genes: BD27_RS26090 or WP_000201819.1
2. ATP:protein-L-histidine N(pi)-phosphotransferase (PHPT)
   ATP + Protein histidine -> ADP + H+ + Protein N-pros-phosphohistidine  (cytosol)
   Genes: BD27_RS17040 or BD27_RS21255 or WP_000095707.1

Limonene and pinene degradation
1. cis-2-Methyl-5-isopropylhexa-2,5-dienal dehydrogenase (MIPHDDH)
   cis-2-Methyl-5-isopropylhexa-2,5-dienal + H2O + NAD+ <-> cis-2-Methyl-5-isopropylhexa-2,5-dienoic acid + 2 H+ + NADH  (cytosol)
   Genes: BD27_RS22760 or WP_000799956.1
2. trans-2-Methyl-5-isopropylhexa-2,5-dienal dehydrogenase (TMIPHDH)
   H2O + NAD+ + trans-2-Methyl-5-isopropylhexa-2,5-dienal <-> 2 H+ + NADH + trans-2-Methyl-5-isopropylhexa-2,5-dienoic acid  (cytosol)
   Genes: BD27_RS22760 or WP_000799956.1

D-Arginine and D-ornithine metabolism
1. Ornithine racemase (ORNR)
   Ornithine <-> D-ornithinium(1+)  (cytosol)
   Genes: BD27_RS25395 or BD27_RS17260

Cyanoamino acid metabolism
1. (Z)-phenylacetaldehyde-oxime hydro-lyase (PACALDOHL)
   (Z)-Phenylacetaldehyde oxime <-> Benzyl cyanide + H2O  (cytosol)
   Genes: BD27_RS10090 or BD27_RS26600

CoA catabolism
1. (R)-Pantetheine Amidohydrolase (PNTEH), EC 3.5.1.92
   H2O + pantetheine -> cysteaminium + (R)-Pantothenate  (cytosol)
   Genes: WP_000368529.1 or BD27_RS13825
2. ATP:Pantothenate 4-Phosphotransferase (r0679), EC 2.7.1.33
   N-[(R)-pantothenoyl]-L-cysteinate + ATP <-> N-((R)-4-Phosphopantothenoyl)-L-cysteine + ADP + H+  (cytosol)
   Genes: BD27_RS26105

Lipoate metabolism
1. RE1944 (RE1944C), EC 2.3.1.65
   ATP + Lipoate <-> lipoyl-AMP(1-) + Diphosphate  (cytosol)
   Genes: BD27_RS30635

Isoquinoline alkaloid biosynthesis
1. (R)-reticuline:NADP+ oxidoreductase (RTCLNOR)
   1,2-Dehydroreticulinium + NADPH <-> NADP+ + (R)-Reticuline  (cytosol)
   Genes: BD27_RS23305 or WP_001143832.1
2. S-Adenosyl-L-methionine:unsaturated-phospholipid methyltransferase (SALMMT)
   S-Adenosyl-L-methionine + Phospholipid olefinic fatty acid <-> S-Adenosyl-L-homocysteine + H+ + Phospholipid methylene fatty acid  (cytosol)
   Genes: BD27_RS25340

Carbon fixation in photosynthetic organisms
1. Sedoheptulose 1,7-bisphosphate 1-phosphohydrolase (S17BPH)
   H2O + Sedoheptulose 1,7-bisphosphate -> phosphate + Sedoheptulose 7-phosphate  (cytosol)
   Genes: BD27_RS15475

Selenoamino acid metabolism
1. Se-Adenosylselenohomocysteine Hydrolase (SEAHCYSHYD), EC 3.3.1.1
   H2O + Se-Adenosylselenohomocysteine -> Adenosine + Selenohomocysteine  (cytosol)
   Genes: WP_000891621.1
2. Selenophosphate Synthase (SELNPS), EC 2.7.9.3
   ATP + H2O + Selenide -> AMP + phosphate + Selenophosphate  (cytosol)
   Genes: BD27_RS13930 or (WP_000371930.1 or WP_001302096.1)